Terpenoid backbone biosynthesis in an organism or community that the file does not name
Subsystem of bin20.mdl (vicru93/Community-scale-metabolic-modelling-in-AD), a genome-scale metabolic model of an organism or community that the file does not name. It holds 11 reactions and 12 genes.
The model file names no subsystems; reactions are grouped by the subsystem or pathway that their identifiers have in BiGG, VMH, KEGG or MetaCyc, so a group may be only a fragment of its pathway.

1. dimethyallyl diphosphate:NADP+ oxidoreductase (rxn04996_c0), EC 1.17.1.2
   NADPH + H+ + 1-Hydroxy-2-methyl-2-butenyl 4-diphosphate → H2O + NADP + DMAPP  (cytosol)
   Genes: bin20.fa_assembly.RAST.CDS.889 and bin20.fa_assembly.RAST.CDS.889_mRNA

2. Dimethylallyl-diphosphate:isopentenyl-diphosphate (rxn01213_c0), EC 2.5.1.1
   Isopentenyldiphosphate + DMAPP → PPi + H+ + Geranyldiphosphate  (cytosol)

3. Geranyl-diphosphate:isopentenyl-diphosphate geranyltrans-transferase (rxn01466_c0), EC 2.5.1.10
   Isopentenyldiphosphate + Geranyldiphosphate → PPi + H+ + Farnesyldiphosphate  (cytosol)
   Genes: bin20.fa_assembly.RAST.CDS.3254 and bin20.fa_assembly.RAST.CDS.3254_mRNA

4. (2E,6E)-farnesyl-diphosphate:isopentenyl-diphosphate farnesyltranstransferase (adding 3 isopentenyl units) (rxn13477_c0), EC 2.5.1.83
   3 Isopentenyldiphosphate + Farnesyldiphosphate → 3 PPi + 3 H+ + all-trans-Hexaprenyl diphosphate  (cytosol)

5. 1-Deoxy-D-xylulose-5-phosphate isomeroreductase (rxn03958_c0), EC 1.1.1.267
   NADP + 2-C-methyl-D-erythritol4-phosphate ⇌ NADPH + H+ + 1-deoxy-D-xylulose5-phosphate  (cytosol)
   Genes: bin20.fa_assembly.RAST.CDS.2619_mRNA and bin20.fa_assembly.RAST.CDS.2619

6. 1-hydroxy-2-methyl-2-(E)-butenyl 4-diphosphate reductase (dmpp) (rxn08352_c0), EC 1.17.1.2
   NADH + H+ + 1-Hydroxy-2-methyl-2-butenyl 4-diphosphate → H2O + NAD + DMAPP  (cytosol)
   Genes: (bin20.fa_assembly.RAST.CDS.889 and bin20.fa_assembly.RAST.CDS.889_mRNA) or bin20.fa_assembly.RAST.CDS.889

7. isopentenyl-diphosphate:NAD+ oxidoreductase (rxn08756_c0), EC 1.17.1.2
   NADH + H+ + 1-Hydroxy-2-methyl-2-butenyl 4-diphosphate → H2O + NAD + Isopentenyldiphosphate  (cytosol)
   Genes: bin20.fa_assembly.RAST.CDS.889 and bin20.fa_assembly.RAST.CDS.889_mRNA

8. CTP: 2-C-Methyl-D-erythritol 4-phosphate cytidylyltransferase (rxn03907_c0), EC 2.7.7.60
   CTP + 2-C-methyl-D-erythritol4-phosphate → PPi + 4--cytidine5-diphospho-2-C-methyl-D-erythritol  (cytosol)
   Genes: bin20.fa_assembly.RAST.CDS.552 and bin20.fa_assembly.RAST.CDS.552_mRNA

9. ATP:4-(Cytidine 5'-diphospho)-2-C-methyl-D-erythritol 2-phosphotransferase (rxn03908_c0), EC 2.7.1.148
   ATP + 4--cytidine5-diphospho-2-C-methyl-D-erythritol → ADP + H+ + 2-phospho-4--cytidine5-diphospho-2-C-methyl-D-erythritol  (cytosol)
   Genes: bin20.fa_assembly.RAST.CDS.2817 and bin20.fa_assembly.RAST.CDS.2817_mRNA

10. 2-Phospho-4-(cytidine 5'-diphospho)-2-C-methyl-D-erythritol CMP-lyase (cyclizing) (rxn03910_c0), EC 4.6.1.12
   2-phospho-4--cytidine5-diphospho-2-C-methyl-D-erythritol ⇌ CMP + 2-C-methyl-D-erythritol2-4-cyclodiphosphate  (cytosol)
   Genes: bin20.fa_assembly.RAST.CDS.1832_mRNA and bin20.fa_assembly.RAST.CDS.1832

11. isopentenyl-diphosphate:NAD(P)+ oxidoreductase (rxn04113_c0), EC 1.17.1.2
   NADPH + H+ + 1-Hydroxy-2-methyl-2-butenyl 4-diphosphate → H2O + NADP + Isopentenyldiphosphate  (cytosol)
   Genes: (bin20.fa_assembly.RAST.CDS.889 and bin20.fa_assembly.RAST.CDS.889_mRNA) or bin20.fa_assembly.RAST.CDS.889